Lactobacillus oris strain J-1 (Tjmoutinho/Lactobacillus): Reactions with no subsystem (part 3 of 3)
Organism: Limosilactobacillus oris
331 reactions and 314 genes.

231. 3-Phospho-D-erythronate hydro-lyase, EC 4.2.1.11
   3-Phospho-D-erythronate <-> H2O + Phosphoenol-4-deoxy-3-tetrulosonate  (cytosol)
   Genes: 1632_._6_._peg_._2131

232. Lysophospholipase L1 (2-acylglycerophosphotidate, n-C14:1) (periplasm), EC 3.1.1.5
   H2O + 1-tetradec-7-enoyl-sn-glycerol 3-phosphate -> 2 H+ + Glycerol-3-phosphate + tetradecenoate  (cytosol)
   Genes: 1632_._6_._peg_._3192

233. N-Methylhexanamide amidohydrolase, EC 3.5.1.39
   H2O + N-Methylhexanamide <-> Methanamine + Hexanoate  (cytosol)
   Genes: 1632_._6_._peg_._1395

234. alpha-D-Hexose 1-phosphate 1,6-phosphomutase, EC 5.4.2.2
   alpha-D-Hexose 1-phosphate <-> alpha-D-Hexose 6-phosphate  (cytosol)
   Genes: 1632_._6_._peg_._1072 or 1632_._6_._peg_._1905

235. isotetradecanoyl-lipoteichoic acid synthesis (n=24), unlinked, D-alanine substituted
   24 ATP + 24 D-Alanine + Isotetradecanoyllipoteichoic acid (n=24), linked, unsubstituted -> 24 PPi + 24 AMP + 48 H+ + Isotetradecanoyllipoteichoic acid (n=24), linked, D-alanine substituted  (cytosol)
   Genes: 1632_._6_._peg_._1852 or 1632_._6_._peg_._3268

236. aminopeptidase, EC 3.4.13.18
   H2O + Ala-Leu -> L-Alanine + L-Leucine  (cytosol)
   Genes: 1632_._6_._peg_._2403 or 1632_._6_._peg_._2585

237. Secondary_alcohol:NAD+ oxidoreductase, EC 1.1.1.1
   NAD + Secondary alcohol <-> NADH + H+ + Ketone  (cytosol)
   Genes: 1632_._6_._peg_._1019 or 1632_._6_._peg_._1623 or 1632_._6_._peg_._1734 or 1632_._6_._peg_._2232 or 1632_._6_._peg_._2233 or 1632_._6_._peg_._2289 or 1632_._6_._peg_._269 or 1632_._6_._peg_._2912 or 1632_._6_._peg_._2929 or 1632_._6_._peg_._2930 or 1632_._6_._peg_._3053 or 1632_._6_._peg_._471 or 1632_._6_._peg_._711 or 1632_._6_._peg_._935 or 1632_._6_._peg_._978

238. myristoyl-lipoteichoic acid synthesis (n=24), linked, glucose substituted, EC 2.4.1.52
   24 UDP-glucose + Myristoyllipoteichoic acid (n=24), linked, unsubstituted <-> 24 UDP + Myristoyllipoteichoic acid (n=24), linked, glucose substituted  (cytosol)
   Genes: 1632_._6_._peg_._1878 or 1632_._6_._peg_._1879

239. Protein biosynthesis
   -> Protein biosynthesis  (cytosol)
   Genes: (1632_._6_._peg_._1010 or 1632_._6_._peg_._2666) and (1632_._6_._peg_._1031 or 1632_._6_._peg_._3042) and (1632_._6_._peg_._1051 or 1632_._6_._peg_._3043) and (1632_._6_._peg_._1123 or 1632_._6_._peg_._142) and (1632_._6_._peg_._1230 or 1632_._6_._peg_._890) and (1632_._6_._peg_._1261 or 1632_._6_._peg_._742) and (1632_._6_._peg_._1418 or 1632_._6_._peg_._379) and (1632_._6_._peg_._1635 or 1632_._6_._peg_._2560 or 1632_._6_._peg_._34) and (1632_._6_._peg_._1639 or 1632_._6_._peg_._37 or 1632_._6_._peg_._38) and (1632_._6_._peg_._1680 or 1632_._6_._peg_._4) and (1632_._6_._peg_._1843 or 1632_._6_._peg_._350) and (1632_._6_._peg_._1844 or 1632_._6_._peg_._199) and (1632_._6_._peg_._1845 or 1632_._6_._peg_._238) and (1632_._6_._peg_._1921 or 1632_._6_._peg_._982) and (1632_._6_._peg_._1923 or 1632_._6_._peg_._985) and (1632_._6_._peg_._1925 or 1632_._6_._peg_._987) and (1632_._6_._peg_._1933 or 1632_._6_._peg_._994) and (1632_._6_._peg_._1951 or 1632_._6_._peg_._3176) and (1632_._6_._peg_._2318 or 1632_._6_._peg_._2730) and (1632_._6_._peg_._2328 or 1632_._6_._peg_._26) and (1632_._6_._peg_._2329 or 1632_._6_._peg_._27) and (1632_._6_._peg_._2330 or 1632_._6_._peg_._28) and (1632_._6_._peg_._2332 or 1632_._6_._peg_._30) and (1632_._6_._peg_._2337 or 1632_._6_._peg_._790) and (1632_._6_._peg_._2338 or 1632_._6_._peg_._791) and (1632_._6_._peg_._2349 or 1632_._6_._peg_._798) and (1632_._6_._peg_._2350 or 1632_._6_._peg_._799) and (1632_._6_._peg_._2351 or 1632_._6_._peg_._800) and (1632_._6_._peg_._2607 or 1632_._6_._peg_._303) and (1632_._6_._peg_._2629 or 1632_._6_._peg_._319) and (1632_._6_._peg_._2634 or 1632_._6_._peg_._324) and (1632_._6_._peg_._290 or 1632_._6_._peg_._3033) and (1632_._6_._peg_._291 or 1632_._6_._peg_._3032) and 1632_._6_._peg_._1229 and 1632_._6_._peg_._1384 and 1632_._6_._peg_._1410 and 1632_._6_._peg_._1629 and 1632_._6_._peg_._1631 and 1632_._6_._peg_._1641 and 1632_._6_._peg_._1675 and 1632_._6_._peg_._1698 and 1632_._6_._peg_._1716 and 1632_._6_._peg_._2299 and 1632_._6_._peg_._2300 and 1632_._6_._peg_._2304 and 1632_._6_._peg_._2305 and 1632_._6_._peg_._2306 and 1632_._6_._peg_._2307 and 1632_._6_._peg_._2308 and 1632_._6_._peg_._2309 and 1632_._6_._peg_._2310 and 1632_._6_._peg_._2311 and 1632_._6_._peg_._2312 and 1632_._6_._peg_._2313 and 1632_._6_._peg_._2314 and 1632_._6_._peg_._2315 and 1632_._6_._peg_._2316 and 1632_._6_._peg_._2317 and 1632_._6_._peg_._2319 and 1632_._6_._peg_._2320 and 1632_._6_._peg_._2321 and 1632_._6_._peg_._2322 and 1632_._6_._peg_._2323 and 1632_._6_._peg_._2324 and 1632_._6_._peg_._2486 and 1632_._6_._peg_._2508 and 1632_._6_._peg_._2531 and 1632_._6_._peg_._2532 and 1632_._6_._peg_._2544 and 1632_._6_._peg_._2554 and 1632_._6_._peg_._2555 and 1632_._6_._peg_._2582 and 1632_._6_._peg_._2584 and 1632_._6_._peg_._2600 and 1632_._6_._peg_._3040

240. isohexadecanoyl-Diacylglycerol kinase, EC 2.7.1.107
   ATP + 1,2-Diisohexadecanoyl-sn-glycerol <-> ADP + 1,2-diisohexadecanoyl-sn-glycerol 3-phosphate  (cytosol)
   Genes: 1632_._6_._peg_._3036

241. isohexadecanoyl-phosphatidate cytidylyltransferase, EC 2.7.7.41
   CTP + 1,2-diisohexadecanoyl-sn-glycerol 3-phosphate <-> PPi + H+ + CDP-1,2-diisohexadecanoylglycerol  (cytosol)
   Genes: 1632_._6_._peg_._1118 or 1632_._6_._peg_._147

242. Lysophospholipase L2 (2-acylglycerophosphoglycerol, n-C14:1), EC 3.1.1.5
   H2O + 2-Acyl-sn-glycero-3-phosphoglycerol tetradec-7-enoyl -> H+ + Glycerophosphoglycerol + tetradecenoate  (cytosol)
   Genes: 1632_._6_._peg_._3192

243. palmitoyl-lipoteichoic acid synthesis (n=24), unlinked, D-alanine substituted
   24 ATP + 24 D-Alanine + Palmitoyllipoteichoic acid (n=24), linked, unsubstituted -> 24 PPi + 24 AMP + 48 H+ + Palmitoyllipoteichoic acid (n=24), linked, D-alanine substituted  (cytosol)
   Genes: 1632_._6_._peg_._1852 or 1632_._6_._peg_._3268

244. isohexadecanoyl-lipoteichoic acid synthesis (n=24), unlinked, D-alanine substituted
   24 ATP + 24 D-Alanine + Isohexadecanoyllipoteichoic acid (n=24), linked, unsubstituted -> 24 PPi + 24 AMP + 48 H+ + Isohexadecanoyllipoteichoic acid (n=24), linked, D-alanine substituted  (cytosol)
   Genes: 1632_._6_._peg_._1852 or 1632_._6_._peg_._3268

245. Maltodextrin glucosidase (dextrin)
   5 H2O + Dextrin -> 6 D-Glucose  (cytosol)
   Genes: 1632_._6_._peg_._15

246. anteisopentadecanoyl-lipoteichoic acid synthesis (n=24), linked, glucose substituted, EC 2.4.1.52
   24 UDP-glucose + Anteisopentadecanoyllipoteichoic acid (n=24), linked, unsubstituted <-> 24 UDP + Anteisopentadecanoyllipoteichoic acid (n=24), linked, glucose substituted  (cytosol)
   Genes: 1632_._6_._peg_._1878 or 1632_._6_._peg_._1879

247. UDPglucosamine 4-epimerase, EC 5.1.3.16
   UDP-glucosamine <-> UDP-galactosamine  (cytosol)
   Genes: 1632_._6_._peg_._1599 or 1632_._6_._peg_._917

248. Arbutin 6-phosphate glucohydrolase, EC 3.2.1.86
   H2O + Arbutin-6P <-> D-glucose-6-phosphate + Quinol  (cytosol)
   Genes: 1632_._6_._peg_._2365

249. 6-phospho-beta-glucosidase
   H2O + Salicin-6P -> D-glucose-6-phosphate + Saligenin  (cytosol)
   Genes: 1632_._6_._peg_._2365

250. ATP:erythritol 4-phosphotransferase, EC 2.7.1.27
   ATP + Phycite <-> ADP + D-Erythritol 4-phosphate  (cytosol)
   Genes: 1632_._6_._peg_._2736

251. 3-Oxooctodecanoyl-ACP:malonyl-[acyl-carrier-protein] C-acyltransferase (decarboxylating), EC 2.3.1.0
   hexadecanoyl-acp + Malonyl-acyl-carrierprotein- -> CO2 + ACP + 3-Oxooctodecanoyl-ACP  (cytosol)
   Genes: 1632_._6_._peg_._1579 and 1632_._6_._peg_._1583

252. rxn04132
   H2O + 5-Hydroxyisourate -> CO2 + H+ + (R)-Allantoin  (cytosol)

253. L-Lactate dehydrogenase (menaquinone), EC 1.1.2.3
   L-Lactate + Menaquinone 8 -> Pyruvate + Menaquinol 8  (cytosol)
   Genes: 1632_._6_._peg_._1253 or 1632_._6_._peg_._1543 or 1632_._6_._peg_._170 or 1632_._6_._peg_._3069 or 1632_._6_._peg_._3179

254. ATP:viomycin O-phosphotransferase, EC 2.7.1.103
   ATP + Viomycin <-> ADP + H+ + O-Phosphoviomycin  (cytosol)
   Genes: 1632_._6_._peg_._3036

255. anteisopentadecanoyl-Diacylglycerol kinase, EC 2.7.1.107
   ATP + 1,2-Dianteisopentadecanoyl-sn-glycerol <-> ADP + 1,2-dianteisopentadecanoyl-sn-glycerol 3-phosphate  (cytosol)
   Genes: 1632_._6_._peg_._3036

256. anteisopentadecanoyl-phosphatidate cytidylyltransferase, EC 2.7.7.41
   CTP + 1,2-dianteisopentadecanoyl-sn-glycerol 3-phosphate <-> PPi + H+ + CDP-1,2-dianteisopentadecanoylglycerol  (cytosol)
   Genes: 1632_._6_._peg_._1118 or 1632_._6_._peg_._147

257. anteisopentadecanoyl-lipoteichoic acid synthesis (n=24), unlinked, D-alanine substituted
   24 ATP + 24 D-Alanine + Anteisopentadecanoyllipoteichoic acid (n=24), linked, unsubstituted -> 24 PPi + 24 AMP + 47 H+ + Anteisopentadecanoyllipoteichoic acid (n=24), linked, D-alanine substituted  (cytosol)
   Genes: 1632_._6_._peg_._1852 or 1632_._6_._peg_._3268

258. Lysophospholipase L2 (2-acylglycerophosphoethanolamine, n-C14:1), EC 3.1.1.5
   H2O + 2-Acyl-sn-glycero-3-phosphoethanolamine tetradec-7-enoyl -> H+ + Glycerophosphoethanolamine + tetradecenoate  (cytosol)
   Genes: 1632_._6_._peg_._3192

259. ATP:protein-L-histidine N(pi)-phosphotransferase, EC 2.7.13.1
   ATP + Protein histidine <-> ADP + H+ + Protein N-pros-phosphohistidine  (cytosol)
   Genes: 1632_._6_._peg_._1296 or 1632_._6_._peg_._3326

260. L-Serine hydro-lyase (adding homocysteine), EC 4.2.1.22
   L-Serine + Selenohomocysteine <-> H2O + Selenocystathionine  (cytosol)
   Genes: 1632_._6_._peg_._2901

261. isotetradecanoyl-lipoteichoic acid synthesis (n=24), linked, glucose substituted, EC 2.4.1.52
   24 UDP-glucose + Isotetradecanoyllipoteichoic acid (n=24), linked, unsubstituted <-> 24 UDP + Isotetradecanoyllipoteichoic acid (n=24), linked, glucose substituted  (cytosol)
   Genes: 1632_._6_._peg_._1878 or 1632_._6_._peg_._1879

262. rxn06750, EC 2.4.99.8
   CMP-N-acetylneuraminate + GM2 <-> CMP + H+ + GD2  (cytosol)
   Genes: 1632_._6_._peg_._2591

263. 4-methyl-trans-pent-2-enoyl-ACP:NAD+ oxidoreductase (A-specific), EC 1.3.1.0
   NADH + H+ + 4-methyl-trans-pent-2-enoyl-ACP -> NAD + 4-methyl-pentanoyl-ACP  (cytosol)
   Genes: 1632_._6_._peg_._1573

264. 4-methyl-pentanoyl-ACP:malonyl-[acyl-carrier-protein] C-acyltransferase (decarboxylating), EC 2.3.1.0
   Malonyl-acyl-carrierprotein- + 4-methyl-pentanoyl-ACP -> CO2 + ACP + 6-methyl-3-oxo-heptanoyl-ACP  (cytosol)
   Genes: 1632_._6_._peg_._1579 and 1632_._6_._peg_._1583

265. 12-methyl-trans-tridec-2-enoyl-ACP:NAD+ oxidoreductase (A-specific), EC 1.3.1.0
   NADH + H+ + 12-methyl-trans-tridec-2-enoyl-ACP -> NAD + 12-methyl-tridecanoyl-ACP  (cytosol)
   Genes: 1632_._6_._peg_._1573

266. 12-methyl-tridecanoyl-ACP:malonyl-[acyl-carrier-protein] C-acyltransferase (decarboxylating), EC 2.3.1.0
   Malonyl-acyl-carrierprotein- + 12-methyl-tridecanoyl-ACP -> CO2 + ACP + 14-methyl-3-oxo-pentadecanoyl-ACP  (cytosol)
   Genes: 1632_._6_._peg_._1579 and 1632_._6_._peg_._1583

267. [Protein]-L-serine epimerase, EC 5.1.1.16
   Protein serine <-> [Protein]-D-serine  (cytosol)
   Genes: 1632_._6_._peg_._1374

268. CMP-N-acetylneuraminate:alpha-N-acetylneuraminyl-2,3-beta-D-galactoside alpha-2,8-N-acetylneuraminyltransferase, EC 2.4.99.8
   CMP-N-acetylneuraminate + alpha-N-Acetylneuraminyl-2,3-beta-D-galactosyl-R <-> CMP + H+ + alpha-N-Acetylneuraminyl-2,8-alpha-N-acetylneuraminyl-2,3-beta-D- galactosyl-R  (cytosol)
   Genes: 1632_._6_._peg_._2591

269. Lysophospholipase L1 (2-acylglycerophosphoethanolamine, n-C18:0) (periplasm), EC 3.1.1.5
   H2O + H+ + L-2-Lysophosphatidylethanolamine -> Glycerophosphoethanolamine + ocdca  (cytosol)
   Genes: 1632_._6_._peg_._3192

270. isohexadecanoyl-lipoteichoic acid synthesis (n=24), linked, glucose substituted, EC 2.4.1.52
   24 UDP-glucose + Isohexadecanoyllipoteichoic acid (n=24), linked, unsubstituted <-> 24 UDP + Isohexadecanoyllipoteichoic acid (n=24), linked, glucose substituted  (cytosol)
   Genes: 1632_._6_._peg_._1878 or 1632_._6_._peg_._1879

271. Lysolecithin 2,3-acylmutase, EC 5.4.1.1
   3-Lysolecithin <-> 2-Lysolecithin  (cytosol)
   Genes: 1632_._6_._peg_._1497 or 1632_._6_._peg_._3155

272. 3-Hydroxy-2-methylpropanoate:NAD+ oxidoreductase, EC 1.1.1.31
   NAD + 3-Hydroxyisobutyrate <-> NADH + H+ + 3-Oxo-2-methylpropanoate  (cytosol)
   Genes: 1632_._6_._peg_._2881 or 1632_._6_._peg_._50

273. Dihydrolipoamide:NAD+ oxidoreductase, EC 1.8.1.4
   NAD + Dihydrolipoamide <-> NADH + H+ + Lipoamide  (cytosol)
   Genes: 1632_._6_._peg_._2718

274. Lysophospholipase L2 (2-acylglycerophosphotidate, n-C14:1), EC 3.1.1.5
   H2O + 2-tetradec-7-enoyl-sn-glycerol 3-phosphate -> 2 H+ + Glycerol-3-phosphate + tetradecenoate  (cytosol)
   Genes: 1632_._6_._peg_._3192

275. diacylglycerol kinase (n-C12:0), EC 2.7.1.107
   ATP + 1,2-Diacyl-sn-glycerol didodecanoyl <-> ADP + 1,2-didodecanoyl-sn-glycerol 3-phosphate  (cytosol)
   Genes: 1632_._6_._peg_._3036

276. CDP-diacylglycerol synthetase (n-C12:0), EC 2.7.7.41
   CTP + 1,2-didodecanoyl-sn-glycerol 3-phosphate <-> PPi + H+ + CDP-1,2-didodecanoylglycerol  (cytosol)
   Genes: 1632_._6_._peg_._1118 or 1632_._6_._peg_._147

277. glucosyltransferase III (LPS core synthesis)
   UDP-glucose + glucosyl-galactosyl-glucosyl-inner core oligosaccharide lipid A <-> UDP + glucosyl-glucosyl-galactosyl-glucosyl-inner core oligosaccharide lipid A  (cytosol)
   Genes: 1632_._6_._peg_._480

278. 6-phospho-beta-D-glucosyl-(1->4)-D-glucose 6-phosphoglucohydrolase, EC 3.2.1.86
   H2O + cellobiose 6-phoshate -> D-Glucose + D-glucose-6-phosphate  (cytosol)
   Genes: 1632_._6_._peg_._2365 or 1632_._6_._peg_._2365

279. 8-methyl-trans-non-2-enoyl-ACP:NAD+ oxidoreductase (A-specific), EC 1.3.1.0
   NADH + H+ + 8-methyl-trans-non-2-enoyl-ACP -> NAD + 8-methyl-nonanoyl-ACP  (cytosol)
   Genes: 1632_._6_._peg_._1573

280. 8-methyl-nonanoyl-ACP:malonyl-[acyl-carrier-protein] C-acyltransferase (decarboxylating), EC 2.3.1.0
   Malonyl-acyl-carrierprotein- + 8-methyl-nonanoyl-ACP -> CO2 + ACP + 10-methyl-3-oxo-undecanoyl-ACP  (cytosol)
   Genes: 1632_._6_._peg_._1579 and 1632_._6_._peg_._1583

281. Undecaprenyl-diphospho-N-acetylmuramoyl-(N-acetylglucosamine)-, EC 6.3.1.2
   ATP + NH3 + Undecaprenyl-diphospho-N-acetylmuramoyl--N-acetylglucosamine-L-ala-D-glu-meso-2-6-diaminopimeloyl-D-ala-D-ala -> ADP + Phosphate + H+ + Undecaprenyl-diphospho-N-acetylmuramoyl-(N-acetylglucosamine)-L-alanyl-D-glutaminyl-meso-2,6-diaminopimeloyl-D-alanyl-D-alanine  (cytosol)
   Genes: 1632_._6_._peg_._2568

282. adenylate kinase (Inorganic triphosphate)
   AMP + Triphosphate <-> ADP + PPi  (cytosol)
   Genes: 1632_._6_._peg_._2326 or 1632_._6_._peg_._24

283. rxn04133
   H2O + 5-Hydroxyisourate -> CO2 + H+ + Allantoin  (cytosol)

284. Nomega,Nomega'-dimethyl-L-arginine dimethylamidohydrolase, EC 3.5.3.18
   H2O + NG,NG-Dimethyl-L-arginine -> Citrulline + (CH3)2NH  (cytosol)
   Genes: 1632_._6_._peg_._2373

285. Acetamide amidohydrolase, EC 3.5.1.4
   H2O + Acetamide -> NH3 + Acetate  (cytosol)
   Genes: 1632_._6_._peg_._1552 or 1632_._6_._peg_._912

286. hydrogen peroxide reductase (thioredoxin), EC 1.11.1.-
   H2O2 + trdrd -> 2 H2O + trdox  (cytosol)
   Genes: Thioredoxin or Thioredoxin or Thioredoxin or Thioredoxin

287. trans-Octodec-2-enoyl-ACP:NAD+ oxidoreductase (A-specific), EC 1.3.1.0
   NADH + H+ + trans-Octodec-2-enoyl-ACP -> NAD + Octodecanoyl-ACP  (cytosol)
   Genes: 1632_._6_._peg_._1573

288. isotetradecanoyl-Diacylglycerol kinase, EC 2.7.1.107
   ATP + 1,2-Diisotetradecanoyl-sn-glycerol <-> ADP + 1,2-diisotetradecanoyl-sn-glycerol 3-phosphate  (cytosol)
   Genes: 1632_._6_._peg_._3036

289. isotetradecanoyl-phosphatidate cytidylyltransferase, EC 2.7.7.41
   CTP + 1,2-diisotetradecanoyl-sn-glycerol 3-phosphate <-> PPi + H+ + CDP-1,2-diisotetradecanoylglycerol  (cytosol)
   Genes: 1632_._6_._peg_._1118 or 1632_._6_._peg_._147

290. S-Alkyl-L-cysteine S-oxide alkyl-sulfenate-lyase, EC 4.4.1.4
   S-Alkyl-L-cysteine S-oxide <-> Dehydroalanine + Alkyl sulfenate  (cytosol)
   Genes: 1632_._6_._peg_._3060

291. diacylglycerol kinase (n-C14:0), EC 2.7.1.107
   ATP + 1,2-Diacyl-sn-glycerol ditetradecanoyl <-> ADP + 1,2-ditetradecanoyl-sn-glycerol 3-phosphate  (cytosol)
   Genes: 1632_._6_._peg_._3036

292. CDP-diacylglycerol synthetase (n-C14:0), EC 2.7.7.41
   CTP + 1,2-ditetradecanoyl-sn-glycerol 3-phosphate <-> PPi + H+ + CDP-1,2-ditetradecanoylglycerol  (cytosol)
   Genes: 1632_._6_._peg_._1118 or 1632_._6_._peg_._147

293. 2-dehydropantoate formaldehyde-lyase (3-methyl-2-oxobutanoate-forming), EC 2.1.2.11, 4.1.2.12
   2-Dehydropantoate <-> Formaldehyde + 3-Methyl-2-oxobutanoate  (cytosol)
   Genes: 1632_._6_._peg_._1785 or 1632_._6_._peg_._346

294. formaldehyde:NAD+ oxidoreductase (mycothiol-formylating), EC 1.2.1.-, 1.2.1.66
   NAD + Formaldehyde + Mycothiol <-> NADH + H+ + S-Formylmycothiol  (cytosol)
   Genes: 1632_._6_._peg_._3019 or 1632_._6_._peg_._3193

295. diacylglycerol kinase (n-C16:1), EC 2.7.1.107
   ATP + 1,2-Diacyl-sn-glycerol dihexadec-9-enoyl <-> ADP + 1,2-dihexadec-9-enoyl-sn-glycerol 3-phosphate  (cytosol)
   Genes: 1632_._6_._peg_._3036

296. CDP-diacylglycerol synthetase (n-C16:1), EC 2.7.7.41
   CTP + 1,2-dihexadec-9-enoyl-sn-glycerol 3-phosphate <-> PPi + H+ + CDP-1,2-dihexadec-9-enoylglycerol  (cytosol)
   Genes: 1632_._6_._peg_._1118 or 1632_._6_._peg_._147

297. anteisoheptadecanoyl-UDP-glucosyltransferase (monoglucosyl)
   UDP-glucose + 1,2-Dianteisoheptadecanoyl-sn-glycerol -> UDP + Monoglucosyl-1,2 dianteisoheptadecanoylglycerol  (cytosol)

298. anteisoheptadecanoyl-UDP-glucosyltransferase (diglucosyl)
   UDP-glucose + Monoglucosyl-1,2 dianteisoheptadecanoylglycerol -> UDP + Diglucosyl-1,2 dianteisoheptadecanoylglycerol  (cytosol)

299. anteisoheptadecanoyl-lipoteichoic acid synthesis (n=24), linked, unsubstituted, EC 2.7.8.12
   24 CDPglycerol + Diglucosyl-1,2 dianteisoheptadecanoylglycerol -> 24 CMP + 24 H+ + Anteisoheptadecanoyllipoteichoic acid (n=24), linked, unsubstituted  (cytosol)

300. anteisoheptadecanoyl-lipoteichoic acid synthesis (n=24), linked, glucose substituted, EC 2.4.1.52
   24 UDP-glucose + Anteisoheptadecanoyllipoteichoic acid (n=24), linked, unsubstituted <-> 24 UDP + Anteisoheptadecanoyllipoteichoic acid (n=24), linked, glucose substituted  (cytosol)
   Genes: 1632_._6_._peg_._1878 or 1632_._6_._peg_._1879

301. anteisoheptadecanoyl-lipoteichoic acid synthesis (n=24), unlinked, D-alanine substituted
   24 ATP + 24 D-Alanine + Anteisoheptadecanoyllipoteichoic acid (n=24), linked, unsubstituted -> 24 PPi + 24 AMP + 48 H+ + Anteisoheptadecanoyllipoteichoic acid (n=24), linked, D-alanine substituted  (cytosol)
   Genes: 1632_._6_._peg_._1852 or 1632_._6_._peg_._3268

302. anteisoheptadecanoyl-lipoteichoic acid synthesis (n=24), linked, N-acetylglucosamine substituted, EC 2.7.8.-
   24 UDP-N-acetylglucosamine + Anteisoheptadecanoyllipoteichoic acid (n=24), linked, unsubstituted -> 24 UDP + Anteisoheptadecanoyllipoteichoic acid (n=24), linked, N-acetyl-D-glucosamine  (cytosol)

303. 2-octaprenylphenol hydroxylase
   O2 + 2 2-Octaprenylphenol -> 2 2-Octaprenyl-6-hydroxyphenol  (cytosol)

304. Adenosine 3',5'-bisphosphate 3'-phosphohydrolase, EC 3.1.3.7
   H2O + Adenosine 3-5-bisphosphate -> Phosphate + AMP  (cytosol)

305. (S)-2-methylbutanoyl-CoA:oxygen 2,3-oxidoreductase, EC 1.3.99.2
   2 H2O + 2 Tiglyl-CoA -> O2 + 2 2-Methylbutyryl-CoA  (cytosol)

306. stearoyl-UDP-glucosyltransferase (monoglucosyl)
   UDP-glucose + 1,2-Diacyl-sn-glycerol dioctadecanoyl -> UDP + Monoglucosyl-1,2 distearoylglycerol  (cytosol)

307. stearoyl-UDP-glucosyltransferase (diglucosyl)
   UDP-glucose + Monoglucosyl-1,2 distearoylglycerol -> UDP + Diglucosyl-1,2 distearoylglycerol  (cytosol)

308. stearoyl-lipoteichoic acid synthesis (n=24), linked, unsubstituted, EC 2.7.8.12
   24 CDPglycerol + Diglucosyl-1,2 distearoylglycerol -> 24 CMP + 24 H+ + Stearoyllipoteichoic acid (n=24), linked, unsubstituted  (cytosol)

309. stearoyl-lipoteichoic acid synthesis (n=24), linked, glucose substituted, EC 2.4.1.52
   24 UDP-glucose + Stearoyllipoteichoic acid (n=24), linked, unsubstituted <-> 24 UDP + Stearoyllipoteichoic acid (n=24), linked, glucose substituted  (cytosol)
   Genes: 1632_._6_._peg_._1878 or 1632_._6_._peg_._1879

310. stearoyl-lipoteichoic acid synthesis (n=24), unlinked, D-alanine substituted
   24 ATP + 24 D-Alanine + Stearoyllipoteichoic acid (n=24), linked, unsubstituted -> 24 PPi + 24 AMP + 48 H+ + Stearoyllipoteichoic acid (n=24), linked, D-alanine substituted  (cytosol)
   Genes: 1632_._6_._peg_._1852 or 1632_._6_._peg_._3268

311. stearoyl-lipoteichoic acid synthesis (n=24), linked, N-acetylglucosamine substituted, EC 2.7.8.-
   24 UDP-N-acetylglucosamine + Stearoyllipoteichoic acid (n=24), linked, unsubstituted -> 24 UDP + Stearoyllipoteichoic acid (n=24), linked, N-acetyl-D-glucosamine  (cytosol)

312. CDP-glycerol:poly(glycerophosphate) glycerophosphotransferase, EC 2.7.8.12
   45 CDPglycerol + N-Acetyl-beta-D-mannosaminyl-1,4-N-acetyl-D- glucosaminyldiphosphoundecaprenol -> 45 CMP + 45 H+ + Prenol-45n teichoic acid  (cytosol)

313. Poly(glycerol-phosphate) alpha-glucosyltransferase, EC 2.4.1.52
   45 UDP-glucose + Prenol-45n teichoic acid <-> 45 UDP + Prenol-45n teichoic acid-glucose substituted  (cytosol)
   Genes: 1632_._6_._peg_._1878 or 1632_._6_._peg_._1879

314. D-alanine-poly(phosphoribitol) ligase, EC 6.1.1.13
   45 ATP + 45 D-Alanine + Prenol-45n teichoic acid -> 45 PPi + 45 AMP + 90 H+ + Prenol-45n teichoic acid-alanine substituted  (cytosol)
   Genes: (1632_._6_._peg_._1849 or 1632_._6_._peg_._3265) and (1632_._6_._peg_._1850 or 1632_._6_._peg_._3266) and (1632_._6_._peg_._1852 or 1632_._6_._peg_._3268)

315. 2-octaprenyl-6-methoxyphenol hydroxylase
   O2 + 2-Octaprenyl-6-methoxyphenol -> H2O + 2-Octaprenyl-6-methoxy-1,4-benzoquinone  (cytosol)

316. TECA4S
   H2O + 30 UDP-glucose + 30 UDP-N-acetyl-D-galactosamine -> 30 UDP + 30 H+ + 30 UMP + tcam  (cytosol)

317. trans-hexaprenyltranstransferase, EC 2.5.1.-, 2.5.1.30
   Isopentenyldiphosphate + all-trans-Hexaprenyl diphosphate -> PPi + H+ + all-trans-Heptaprenyl diphosphate  (cytosol)

318. rxn12008, EC 2.5.1.-
   Isopentenyldiphosphate + all-trans-Heptaprenyl diphosphate -> PPi + H+ + Farnesylfarnesylgeraniol  (cytosol)

319. isoheptadecanoyl-UDP-glucosyltransferase (monoglucosyl)
   UDP-glucose + 1,2-Diisoheptadecanoyl-sn-glycerol -> UDP + Monoglucosyl-1,2 diisoheptadecanoylglycerol  (cytosol)

320. isoheptadecanoyl-UDP-glucosyltransferase (diglucosyl)
   UDP-glucose + Monoglucosyl-1,2 diisoheptadecanoylglycerol -> UDP + Diglucosyl-1,2 diisoheptadecanoylglycerol  (cytosol)

321. isoheptadecanoyl-lipoteichoic acid synthesis (n=24), linked, unsubstituted, EC 2.7.8.12
   24 CDPglycerol + Diglucosyl-1,2 diisoheptadecanoylglycerol -> 24 CMP + 24 H+ + Isoheptadecanoyllipoteichoic acid (n=24), linked, unsubstituted  (cytosol)

322. isoheptadecanoyl-lipoteichoic acid synthesis (n=24), linked, glucose substituted, EC 2.4.1.52
   24 UDP-glucose + Isoheptadecanoyllipoteichoic acid (n=24), linked, unsubstituted <-> 24 UDP + Isoheptadecanoyllipoteichoic acid (n=24), linked, glucose substituted  (cytosol)
   Genes: 1632_._6_._peg_._1878 or 1632_._6_._peg_._1879

323. isoheptadecanoyl-lipoteichoic acid synthesis (n=24), unlinked, D-alanine substituted
   24 ATP + 24 D-Alanine + Isoheptadecanoyllipoteichoic acid (n=24), linked, unsubstituted -> 24 PPi + 24 AMP + 48 H+ + Isoheptadecanoyllipoteichoic acid (n=24), linked, D-alanine substituted  (cytosol)
   Genes: 1632_._6_._peg_._1852 or 1632_._6_._peg_._3268

324. isoheptadecanoyl-lipoteichoic acid synthesis (n=24), linked, N-acetylglucosamine substituted, EC 2.7.8.-
   24 UDP-N-acetylglucosamine + Isoheptadecanoyllipoteichoic acid (n=24), linked, unsubstituted -> 24 UDP + Isoheptadecanoyllipoteichoic acid (n=24), linked, N-acetyl-D-glucosamine  (cytosol)

325. L-Serine hydro-lyase (adding homocysteine), EC 4.2.1.22
   L-Serine + Homocysteine <-> H2O + Cystathionine  (cytosol)
   Genes: 1632_._6_._peg_._2901 or 1632_._6_._peg_._2901

326. Cystathionine L-homocysteine-lyase (deaminating), EC 4.4.1.8
   H2O + Cystathionine -> NH3 + Pyruvate + Homocysteine  (cytosol)
   Genes: 1632_._6_._peg_._3060

327. biotin-carboxyl-carrier-protein:carbon-dioxide ligase (ADP-forming), EC 6.3.4.14
   ATP + H2CO3 + Holo-[carboxylase] <-> ADP + Phosphate + H+ + Carboxybiotin-carboxyl-carrier protein  (cytosol)
   Genes: (1632_._6_._peg_._1576 or 1632_._6_._peg_._2198 or 1632_._6_._peg_._2199) and 1632_._6_._peg_._1571 and 1632_._6_._peg_._1578

328. Acetyl-CoA:carbon-dioxide ligase (ADP-forming), EC 6.4.1.2
   Acetyl-CoA + Carboxybiotin-carboxyl-carrier protein -> Malonyl-CoA + Holo-[carboxylase]  (cytosol)
   Genes: 1632_._6_._peg_._1574 and 1632_._6_._peg_._1575

329. S-Adenosyl-L-methionine:unsaturated-phospholipid methyltransferase (methenylating), EC 2.1.1.16
   S-Adenosyl-L-methionine + Phospholipid olefinic fatty acid <-> S-Adenosyl-homocysteine + H+ + Phospholipid methylene fatty acid  (cytosol)
   Genes: 1632_._6_._peg_._2783 or 1632_._6_._peg_._654

330. S-adenosylmethione:2-demthylmenaquinone methyltransferase (menaquinone 7)
   S-Adenosyl-homocysteine + H+ + Menaquinone 7 -> S-Adenosyl-L-methionine + 2dmmq7  (cytosol)

331. 1,4-dihydroxy-2-naphthoate octaprenyltransferase
   NADH + CO2 + PPi + H+ + 2dmmq7 -> NAD + 1-4-Dihydroxy-2-naphthoate + all-trans-Heptaprenyl diphosphate  (cytosol)